One subsystem of 1768.39 (emmamglass/ProbioticsAndWomensHealth), a genome-scale metabolic model of Mycobacterium kansasii: 6 reactions and 4 genes.
The model file names no subsystems; reactions are grouped by the subsystem or pathway that their identifiers have in BiGG, VMH, KEGG or MetaCyc, so a group may be only a fragment of its pathway.
Identifiers like kau:B6264_18540 are KEGG genes, often of other species, which seem to stand in for this genome's matching genes.

- Anhydro-7-chlorotetracycline + NADPH + O2 + H+ -> 5a,11a-Dehydro-7-chlorotetracycline + H2O + NADP in the cytosol. anhydrochlortetracycline,NADPH:oxygen oxidoreductase (6-hydroxylating) (EC 1.14.13.38), encoded by ag:AAZ78342.
- Anhydrotetracycline + NADPH + O2 + H+ -> 12-Dehydrotetracycline + H2O + NADP in the cytosol. anhydrotetracycline,NADPH:oxygen oxidoreductase (6-hydroxylating) (EC 1.14.13.38), encoded by ag:AAZ78342.
- NADPH + H+ + 12-Dehydrotetracycline <-> Tetracycline + NADP in the cytosol. rxn03758, encoded by kau:B6264_18540.
- 1,3,10,11,12-pentahydroxytetracene-2-carboxamide + S-Adenosyl-L-methionine -> 6-Methylpretetramide + S-Adenosyl-homocysteine + H+ in the cytosol. S-adenosyl-L-methionine:pretetramid C-methyltransferase (EC 2.1.1.-, 2.1.1.M31), encoded by msa:Mycsm_04325.
- NADPH + O2 + H+ + 6-Methylpretetramide -> 4-Hydroxy-6-methylpretetramide + H2O + NADP in the cytosol. 6-methylpretetramide,NADPH:oxygen oxidoreductase (4-hydroxylating) (EC 1.14.-.-, 1.14.13.232), encoded by ag:AAZ78329.
- (1S,4aS,11R,12R,12aR)-3-carbamoyl-1-(dimethylazaniumyl)-4a,7,11,12-tetrahydroxy-11-methyl-4,5,6-trioxo-1,4,4a,5,6,11,12,12a-octahydrotetracen-2-olate + NADPH + H+ <-> Oxytetracycline + NADP in the cytosol. R09192, encoded by kau:B6264_18540.

Genes: ag:AAZ78342, msa:Mycsm_04325, kau:B6264_18540, ag:AAZ78329

Subsystem: Tetracycline biosynthesis